Riboflavin metabolism in an organism or community that the file does not name
Subsystem of workspaceWorkingMsiModel25Aug (franciscozorrilla/Chalmers-iGEM2018), a genome-scale metabolic model of an organism or community that the file does not name. It holds 5 reactions.

reaction | equation | compartment | EC | gene rule | PMID
HMR_6509 | FAD + H2O => AMP + FMN | system | 3.6.1.9, 3.6.1.18 | - | -
HMR_6507 | FMN + H2O => Pi + riboflavin | system | 3.1.3.2 | - | -
HMR_6506 | ATP + riboflavin => ADP + FMN | system | 2.7.1.26 | - | -
HMR_6508 | ATP + FMN => FAD + PPi | system | 2.7.7.2 | - | -
HMR_6511 | FAD + H+ + NADPH => FADH2 + NADP+ | system | 1.5.1.30 | - | -